SRR9274743.asm1 (Gibbons-Lab/2021_microbiome_course_data): Aromatic Compounds Degradation, Toluene Pathway
Organism: an organism or community that the file does not name
9 reactions and 1 gene.
The model file names no subsystems; reactions are grouped by the subsystem or pathway that their identifiers have in BiGG, VMH, KEGG or MetaCyc, so a group may be only a fragment of its pathway.

- H+ + NADH + O2 + P-methyltoluene -> 4-methylbenzyl alcohol + H2O + NAD+ in the cytosol. Toluene monooxygenase  pWW0 (EC 1.14.13.-), no gene assigned.
- 4-methylbenzyl alcohol + NAD+ -> P-methylbenzaldehyde + H+ + NADH in the cytosol. Benzyl alcohol dehydrogenase (EC 1.1.1.21, 1.1.1.90), no gene assigned.
- P-methylbenzaldehyde + H2O + NAD+ -> 2 H+ + NADH + P-toluate in the cytosol. Benzaldehyde dehydrogenase (EC 1.2.1.28, 1.2.1.3, 1.2.1.7), no gene assigned.
- H+ + NADH + O2 + P-toluate -> Cis-1,2-Dihydroxy-4-methylcyclohexa-3,5-diene-1-carboxylate + NAD+ in the cytosol. Benzoate 1 2 dioxygenase (EC 1.14.12.-, 1.14.12.10), no gene assigned.
- Cis-1,2-Dihydroxy-4-methylcyclohexa-3,5-diene-1-carboxylate + NAD+ -> 4-Methylcatechol + CO2 + NADH in the cytosol. 1 2 dihydrodihydroxybenzoate dehydrogenase (EC 1.3.1.67), no gene assigned.
- 4-Methylcatechol + O2 -> H+ + 2-Hydroxy-5-methyl-cis,cis-muconic semialdehyde in the cytosol. Catechol 2 3 dioxygenase (EC 1.13.11.2), no gene assigned.
- H2O + 2-Hydroxy-5-methyl-cis,cis-muconic semialdehyde -> 2-Hydroxy-cis-hex-2,4-dienoate + Formate + H+ in the cytosol. 2 hydroxymuconic semi aldehyde  p xylene (EC 3.7.1.9), no gene assigned.
- 2-Hydroxy-cis-hex-2,4-dienoate + H2O -> 4-Hydroxy-2-oxohexanoic acid in the cytosol. 2 oxopent 4 enoate hydratase p xylene (EC 4.2.1.132, 4.2.1.80), no gene assigned.
- 4-Hydroxy-2-oxohexanoic acid -> Propanal + Pyruvate in the cytosol. 4-hydroxy-2-oxopentanoate aldolase(p-xylene) (EC 4.1.2.n4, 4.1.3.39, 4.1.3.43), encoded by k141_617_24.